1-acyl-sn-glycerol-3-phosphate acyltransferase alpha (gene AGPAT1, UniProt Q99943, HMDBP01581, locus 6p21.3); also called 1-AGP acyltransferase 1, 1-AGPAT 1, 1-acylglycerol-3-phosphate O-acyltransferase 1, LPAAT-alpha, Lysophosphatidic acid acyltransferase alpha, Protein G15 (part 21 of 96)

Organism: Homo sapiens

Pathways:
De Novo Triacylglycerol Biosynthesis TG(15:0/18:1(9Z)/20:4(5Z,8Z,11Z,14Z)) (SMP17191); De Novo Triacylglycerol Biosynthesis TG(15:0/18:1(9Z)/20:4(8Z,11Z,14Z,17Z)) (SMP17196); De Novo Triacylglycerol Biosynthesis TG(15:0/18:1(9Z)/20:5(5Z,8Z,11Z,14Z,17Z)) (SMP17197); De Novo Triacylglycerol Biosynthesis TG(15:0/18:1(9Z)/22:0) (SMP17182); De Novo Triacylglycerol Biosynthesis TG(15:0/18:1(9Z)/22:1(13Z)) (SMP17188); De Novo Triacylglycerol Biosynthesis TG(15:0/18:1(9Z)/22:2(13Z,16Z)) (SMP17192); De Novo Triacylglycerol Biosynthesis TG(15:0/18:1(9Z)/22:4(7Z,10Z,13Z,16Z)) (SMP17193); De Novo Triacylglycerol Biosynthesis TG(15:0/18:1(9Z)/22:5(4Z,7Z,10Z,13Z,16Z)) (SMP17194); De Novo Triacylglycerol Biosynthesis TG(15:0/18:1(9Z)/22:5(7Z,10Z,13Z,16Z,19Z)) (SMP17198); De Novo Triacylglycerol Biosynthesis TG(15:0/18:1(9Z)/22:6(4Z,7Z,10Z,13Z,16Z,19Z)) (SMP17199); De Novo Triacylglycerol Biosynthesis TG(15:0/18:1(9Z)/24:0) (SMP17183); De Novo Triacylglycerol Biosynthesis TG(15:0/18:1(9Z)/24:1(15Z)) (SMP17189); De Novo Triacylglycerol Biosynthesis TG(15:0/18:2(9Z,12Z)/14:1(9Z)) (SMP17309); De Novo Triacylglycerol Biosynthesis TG(15:0/18:2(9Z,12Z)/15:0) (SMP17304); De Novo Triacylglycerol Biosynthesis TG(15:0/18:2(9Z,12Z)/16:0) (SMP16188); De Novo Triacylglycerol Biosynthesis TG(15:0/18:2(9Z,12Z)/16:1(9Z)) (SMP17310); De Novo Triacylglycerol Biosynthesis TG(15:0/18:2(9Z,12Z)/18:0) (SMP17305); De Novo Triacylglycerol Biosynthesis TG(15:0/18:2(9Z,12Z)/18:1(11Z)) (SMP17311); De Novo Triacylglycerol Biosynthesis TG(15:0/18:2(9Z,12Z)/18:1(9Z)) (SMP17312); De Novo Triacylglycerol Biosynthesis TG(15:0/18:2(9Z,12Z)/18:2(9Z,12Z)) (SMP16189); De Novo Triacylglycerol Biosynthesis TG(15:0/18:2(9Z,12Z)/18:3(6Z,9Z,12Z)) (SMP17317); De Novo Triacylglycerol Biosynthesis TG(15:0/18:2(9Z,12Z)/18:3(9Z,12Z,15Z)) (SMP17322); De Novo Triacylglycerol Biosynthesis TG(15:0/18:2(9Z,12Z)/18:4(6Z,9Z,12Z,15Z)) (SMP17323); De Novo Triacylglycerol Biosynthesis TG(15:0/18:2(9Z,12Z)/20:0) (SMP17306); De Novo Triacylglycerol Biosynthesis TG(15:0/18:2(9Z,12Z)/20:1(11Z)) (SMP17313); De Novo Triacylglycerol Biosynthesis TG(15:0/18:2(9Z,12Z)/20:2(11Z,14Z)) (SMP32635); De Novo Triacylglycerol Biosynthesis TG(15:0/18:2(9Z,12Z)/20:3(5Z,8Z,11Z)) (SMP17314); De Novo Triacylglycerol Biosynthesis TG(15:0/18:2(9Z,12Z)/20:3(8Z,11Z,14Z)) (SMP32636); De Novo Triacylglycerol Biosynthesis TG(15:0/18:2(9Z,12Z)/20:4(5Z,8Z,11Z,14Z)) (SMP17318); De Novo Triacylglycerol Biosynthesis TG(15:0/18:2(9Z,12Z)/20:4(8Z,11Z,14Z,17Z)) (SMP17324); De Novo Triacylglycerol Biosynthesis TG(15:0/18:2(9Z,12Z)/20:5(5Z,8Z,11Z,14Z,17Z)) (SMP17325); De Novo Triacylglycerol Biosynthesis TG(15:0/18:2(9Z,12Z)/22:0) (SMP17307); De Novo Triacylglycerol Biosynthesis TG(15:0/18:2(9Z,12Z)/22:1(13Z)) (SMP17315); De Novo Triacylglycerol Biosynthesis TG(15:0/18:2(9Z,12Z)/22:2(13Z,16Z)) (SMP17319); De Novo Triacylglycerol Biosynthesis TG(15:0/18:2(9Z,12Z)/22:4(7Z,10Z,13Z,16Z)) (SMP17320); De Novo Triacylglycerol Biosynthesis TG(15:0/18:2(9Z,12Z)/22:5(4Z,7Z,10Z,13Z,16Z)) (SMP17321); De Novo Triacylglycerol Biosynthesis TG(15:0/18:2(9Z,12Z)/22:5(7Z,10Z,13Z,16Z,19Z)) (SMP17326); De Novo Triacylglycerol Biosynthesis TG(15:0/18:2(9Z,12Z)/22:6(4Z,7Z,10Z,13Z,16Z,19Z)) (SMP17327); De Novo Triacylglycerol Biosynthesis TG(15:0/18:2(9Z,12Z)/24:0) (SMP17308); De Novo Triacylglycerol Biosynthesis TG(15:0/18:2(9Z,12Z)/24:1(15Z)) (SMP17316); De Novo Triacylglycerol Biosynthesis TG(15:0/18:3(6Z,9Z,12Z)/14:1(9Z)) (SMP17334); De Novo Triacylglycerol Biosynthesis TG(15:0/18:3(6Z,9Z,12Z)/15:0) (SMP17328); De Novo Triacylglycerol Biosynthesis TG(15:0/18:3(6Z,9Z,12Z)/16:0) (SMP17329); De Novo Triacylglycerol Biosynthesis TG(15:0/18:3(6Z,9Z,12Z)/16:1(9Z)) (SMP17335); De Novo Triacylglycerol Biosynthesis TG(15:0/18:3(6Z,9Z,12Z)/18:0) (SMP17330); De Novo Triacylglycerol Biosynthesis TG(15:0/18:3(6Z,9Z,12Z)/18:1(11Z)) (SMP17336); De Novo Triacylglycerol Biosynthesis TG(15:0/18:3(6Z,9Z,12Z)/18:1(9Z)) (SMP17337); De Novo Triacylglycerol Biosynthesis TG(15:0/18:3(6Z,9Z,12Z)/18:2(9Z,12Z)) (SMP17342); De Novo Triacylglycerol Biosynthesis TG(15:0/18:3(6Z,9Z,12Z)/18:3(6Z,9Z,12Z)) (SMP17343); De Novo Triacylglycerol Biosynthesis TG(15:0/18:3(6Z,9Z,12Z)/18:3(9Z,12Z,15Z)) (SMP17348); De Novo Triacylglycerol Biosynthesis TG(15:0/18:3(6Z,9Z,12Z)/18:4(6Z,9Z,12Z,15Z)) (SMP17349); De Novo Triacylglycerol Biosynthesis TG(15:0/18:3(6Z,9Z,12Z)/20:0) (SMP17331); De Novo Triacylglycerol Biosynthesis TG(15:0/18:3(6Z,9Z,12Z)/20:1(11Z)) (SMP17338); De Novo Triacylglycerol Biosynthesis TG(15:0/18:3(6Z,9Z,12Z)/20:2(11Z,14Z)) (SMP32637); De Novo Triacylglycerol Biosynthesis TG(15:0/18:3(6Z,9Z,12Z)/20:3(5Z,8Z,11Z)) (SMP17339); De Novo Triacylglycerol Biosynthesis TG(15:0/18:3(6Z,9Z,12Z)/20:3(8Z,11Z,14Z)) (SMP32638); De Novo Triacylglycerol Biosynthesis TG(15:0/18:3(6Z,9Z,12Z)/20:4(5Z,8Z,11Z,14Z)) (SMP17344); De Novo Triacylglycerol Biosynthesis TG(15:0/18:3(6Z,9Z,12Z)/20:4(8Z,11Z,14Z,17Z)) (SMP17350); De Novo Triacylglycerol Biosynthesis TG(15:0/18:3(6Z,9Z,12Z)/20:5(5Z,8Z,11Z,14Z,17Z)) (SMP17351); De Novo Triacylglycerol Biosynthesis TG(15:0/18:3(6Z,9Z,12Z)/22:0) (SMP17332); De Novo Triacylglycerol Biosynthesis TG(15:0/18:3(6Z,9Z,12Z)/22:1(13Z)) (SMP17340); De Novo Triacylglycerol Biosynthesis TG(15:0/18:3(6Z,9Z,12Z)/22:2(13Z,16Z)) (SMP17345); De Novo Triacylglycerol Biosynthesis TG(15:0/18:3(6Z,9Z,12Z)/22:4(7Z,10Z,13Z,16Z)) (SMP17346); De Novo Triacylglycerol Biosynthesis TG(15:0/18:3(6Z,9Z,12Z)/22:5(4Z,7Z,10Z,13Z,16Z)) (SMP17347); De Novo Triacylglycerol Biosynthesis TG(15:0/18:3(6Z,9Z,12Z)/22:5(7Z,10Z,13Z,16Z,19Z)) (SMP17352); De Novo Triacylglycerol Biosynthesis TG(15:0/18:3(6Z,9Z,12Z)/22:6(4Z,7Z,10Z,13Z,16Z,19Z)) (SMP17353); De Novo Triacylglycerol Biosynthesis TG(15:0/18:3(6Z,9Z,12Z)/24:0) (SMP17333); De Novo Triacylglycerol Biosynthesis TG(15:0/18:3(6Z,9Z,12Z)/24:1(15Z)) (SMP17341); De Novo Triacylglycerol Biosynthesis TG(15:0/18:3(9Z,12Z,15Z)/14:1(9Z)) (SMP17464); De Novo Triacylglycerol Biosynthesis TG(15:0/18:3(9Z,12Z,15Z)/15:0) (SMP17458); De Novo Triacylglycerol Biosynthesis TG(15:0/18:3(9Z,12Z,15Z)/16:0) (SMP17459); De Novo Triacylglycerol Biosynthesis TG(15:0/18:3(9Z,12Z,15Z)/16:1(9Z)) (SMP17465); De Novo Triacylglycerol Biosynthesis TG(15:0/18:3(9Z,12Z,15Z)/18:0) (SMP17460); De Novo Triacylglycerol Biosynthesis TG(15:0/18:3(9Z,12Z,15Z)/18:1(11Z)) (SMP17466); De Novo Triacylglycerol Biosynthesis TG(15:0/18:3(9Z,12Z,15Z)/18:1(9Z)) (SMP17467); De Novo Triacylglycerol Biosynthesis TG(15:0/18:3(9Z,12Z,15Z)/18:2(9Z,12Z)) (SMP17472); De Novo Triacylglycerol Biosynthesis TG(15:0/18:3(9Z,12Z,15Z)/18:3(6Z,9Z,12Z)) (SMP17473); De Novo Triacylglycerol Biosynthesis TG(15:0/18:3(9Z,12Z,15Z)/18:3(9Z,12Z,15Z)) (SMP17478); De Novo Triacylglycerol Biosynthesis TG(15:0/18:3(9Z,12Z,15Z)/18:4(6Z,9Z,12Z,15Z)) (SMP17479); De Novo Triacylglycerol Biosynthesis TG(15:0/18:3(9Z,12Z,15Z)/20:0) (SMP17461); De Novo Triacylglycerol Biosynthesis TG(15:0/18:3(9Z,12Z,15Z)/20:1(11Z)) (SMP17468); De Novo Triacylglycerol Biosynthesis TG(15:0/18:3(9Z,12Z,15Z)/20:2(11Z,14Z)) (SMP32639); De Novo Triacylglycerol Biosynthesis TG(15:0/18:3(9Z,12Z,15Z)/20:3(5Z,8Z,11Z)) (SMP17469); De Novo Triacylglycerol Biosynthesis TG(15:0/18:3(9Z,12Z,15Z)/20:3(8Z,11Z,14Z)) (SMP32640); De Novo Triacylglycerol Biosynthesis TG(15:0/18:3(9Z,12Z,15Z)/20:4(5Z,8Z,11Z,14Z)) (SMP17474); De Novo Triacylglycerol Biosynthesis TG(15:0/18:3(9Z,12Z,15Z)/20:4(8Z,11Z,14Z,17Z)) (SMP17480); De Novo Triacylglycerol Biosynthesis TG(15:0/18:3(9Z,12Z,15Z)/20:5(5Z,8Z,11Z,14Z,17Z)) (SMP17481); De Novo Triacylglycerol Biosynthesis TG(15:0/18:3(9Z,12Z,15Z)/22:0) (SMP17462); De Novo Triacylglycerol Biosynthesis TG(15:0/18:3(9Z,12Z,15Z)/22:1(13Z)) (SMP17470); De Novo Triacylglycerol Biosynthesis TG(15:0/18:3(9Z,12Z,15Z)/22:2(13Z,16Z)) (SMP17475); De Novo Triacylglycerol Biosynthesis TG(15:0/18:3(9Z,12Z,15Z)/22:4(7Z,10Z,13Z,16Z)) (SMP17476); De Novo Triacylglycerol Biosynthesis TG(15:0/18:3(9Z,12Z,15Z)/22:5(4Z,7Z,10Z,13Z,16Z)) (SMP17477); De Novo Triacylglycerol Biosynthesis TG(15:0/18:3(9Z,12Z,15Z)/22:5(7Z,10Z,13Z,16Z,19Z)) (SMP17482); De Novo Triacylglycerol Biosynthesis TG(15:0/18:3(9Z,12Z,15Z)/22:6(4Z,7Z,10Z,13Z,16Z,19Z)) (SMP17483); De Novo Triacylglycerol Biosynthesis TG(15:0/18:3(9Z,12Z,15Z)/24:0) (SMP17463); De Novo Triacylglycerol Biosynthesis TG(15:0/18:3(9Z,12Z,15Z)/24:1(15Z)) (SMP17471); De Novo Triacylglycerol Biosynthesis TG(15:0/18:4(6Z,9Z,12Z,15Z)/14:1(9Z)) (SMP17490); De Novo Triacylglycerol Biosynthesis TG(15:0/18:4(6Z,9Z,12Z,15Z)/15:0) (SMP17484); De Novo Triacylglycerol Biosynthesis TG(15:0/18:4(6Z,9Z,12Z,15Z)/16:0) (SMP17485); De Novo Triacylglycerol Biosynthesis TG(15:0/18:4(6Z,9Z,12Z,15Z)/16:1(9Z)) (SMP17491); De Novo Triacylglycerol Biosynthesis TG(15:0/18:4(6Z,9Z,12Z,15Z)/18:0) (SMP17486); De Novo Triacylglycerol Biosynthesis TG(15:0/18:4(6Z,9Z,12Z,15Z)/18:1(11Z)) (SMP17492); De Novo Triacylglycerol Biosynthesis TG(15:0/18:4(6Z,9Z,12Z,15Z)/18:1(9Z)) (SMP17493); De Novo Triacylglycerol Biosynthesis TG(15:0/18:4(6Z,9Z,12Z,15Z)/18:2(9Z,12Z)) (SMP17498); De Novo Triacylglycerol Biosynthesis TG(15:0/18:4(6Z,9Z,12Z,15Z)/18:3(6Z,9Z,12Z)) (SMP17499); De Novo Triacylglycerol Biosynthesis TG(15:0/18:4(6Z,9Z,12Z,15Z)/18:3(9Z,12Z,15Z)) (SMP17504); De Novo Triacylglycerol Biosynthesis TG(15:0/18:4(6Z,9Z,12Z,15Z)/18:4(6Z,9Z,12Z,15Z)) (SMP17505); De Novo Triacylglycerol Biosynthesis TG(15:0/18:4(6Z,9Z,12Z,15Z)/20:0) (SMP17487); De Novo Triacylglycerol Biosynthesis TG(15:0/18:4(6Z,9Z,12Z,15Z)/20:1(11Z)) (SMP17494); De Novo Triacylglycerol Biosynthesis TG(15:0/18:4(6Z,9Z,12Z,15Z)/20:2(11Z,14Z)) (SMP32641); De Novo Triacylglycerol Biosynthesis TG(15:0/18:4(6Z,9Z,12Z,15Z)/20:3(5Z,8Z,11Z)) (SMP17495); De Novo Triacylglycerol Biosynthesis TG(15:0/18:4(6Z,9Z,12Z,15Z)/20:3(8Z,11Z,14Z)) (SMP32642); De Novo Triacylglycerol Biosynthesis TG(15:0/18:4(6Z,9Z,12Z,15Z)/20:4(5Z,8Z,11Z,14Z)) (SMP17500); De Novo Triacylglycerol Biosynthesis TG(15:0/18:4(6Z,9Z,12Z,15Z)/20:4(8Z,11Z,14Z,17Z)) (SMP17506); De Novo Triacylglycerol Biosynthesis TG(15:0/18:4(6Z,9Z,12Z,15Z)/20:5(5Z,8Z,11Z,14Z,17Z)) (SMP17507); De Novo Triacylglycerol Biosynthesis TG(15:0/18:4(6Z,9Z,12Z,15Z)/22:0) (SMP17488); De Novo Triacylglycerol Biosynthesis TG(15:0/18:4(6Z,9Z,12Z,15Z)/22:1(13Z)) (SMP17496); De Novo Triacylglycerol Biosynthesis TG(15:0/18:4(6Z,9Z,12Z,15Z)/22:2(13Z,16Z)) (SMP17501); De Novo Triacylglycerol Biosynthesis TG(15:0/18:4(6Z,9Z,12Z,15Z)/22:4(7Z,10Z,13Z,16Z)) (SMP17502); De Novo Triacylglycerol Biosynthesis TG(15:0/18:4(6Z,9Z,12Z,15Z)/22:5(4Z,7Z,10Z,13Z,16Z)) (SMP17503); De Novo Triacylglycerol Biosynthesis TG(15:0/18:4(6Z,9Z,12Z,15Z)/22:5(7Z,10Z,13Z,16Z,19Z)) (SMP17508); De Novo Triacylglycerol Biosynthesis TG(15:0/18:4(6Z,9Z,12Z,15Z)/22:6(4Z,7Z,10Z,13Z,16Z,19Z)) (SMP17509); De Novo Triacylglycerol Biosynthesis TG(15:0/18:4(6Z,9Z,12Z,15Z)/24:0) (SMP17489); De Novo Triacylglycerol Biosynthesis TG(15:0/18:4(6Z,9Z,12Z,15Z)/24:1(15Z)) (SMP17497); De Novo Triacylglycerol Biosynthesis TG(15:0/20:0/14:1(9Z)) (SMP16190); De Novo Triacylglycerol Biosynthesis TG(15:0/20:0/15:0) (SMP17024); De Novo Triacylglycerol Biosynthesis TG(15:0/20:0/16:0) (SMP17025); De Novo Triacylglycerol Biosynthesis TG(15:0/20:0/16:1(9Z)) (SMP17030); De Novo Triacylglycerol Biosynthesis TG(15:0/20:0/18:0) (SMP17026); De Novo Triacylglycerol Biosynthesis TG(15:0/20:0/18:1(11Z)) (SMP17031); De Novo Triacylglycerol Biosynthesis TG(15:0/20:0/18:1(9Z)) (SMP17032); De Novo Triacylglycerol Biosynthesis TG(15:0/20:0/18:2(9Z,12Z)) (SMP17037); De Novo Triacylglycerol Biosynthesis TG(15:0/20:0/18:3(6Z,9Z,12Z)) (SMP17038); De Novo Triacylglycerol Biosynthesis TG(15:0/20:0/18:3(9Z,12Z,15Z)) (SMP17043); De Novo Triacylglycerol Biosynthesis TG(15:0/20:0/18:4(6Z,9Z,12Z,15Z)) (SMP17044); De Novo Triacylglycerol Biosynthesis TG(15:0/20:0/20:0) (SMP17027); De Novo Triacylglycerol Biosynthesis TG(15:0/20:0/20:1(11Z)) (SMP17033); De Novo Triacylglycerol Biosynthesis TG(15:0/20:0/20:2(11Z,14Z)) (SMP32643); De Novo Triacylglycerol Biosynthesis TG(15:0/20:0/20:3(5Z,8Z,11Z)) (SMP17034); De Novo Triacylglycerol Biosynthesis TG(15:0/20:0/20:3(8Z,11Z,14Z)) (SMP32644); De Novo Triacylglycerol Biosynthesis TG(15:0/20:0/20:4(5Z,8Z,11Z,14Z)) (SMP17039); De Novo Triacylglycerol Biosynthesis TG(15:0/20:0/20:4(8Z,11Z,14Z,17Z)) (SMP17045); De Novo Triacylglycerol Biosynthesis TG(15:0/20:0/20:5(5Z,8Z,11Z,14Z,17Z)) (SMP17046); De Novo Triacylglycerol Biosynthesis TG(15:0/20:0/22:0) (SMP17028); De Novo Triacylglycerol Biosynthesis TG(15:0/20:0/22:1(13Z)) (SMP17035); De Novo Triacylglycerol Biosynthesis TG(15:0/20:0/22:2(13Z,16Z)) (SMP17040); De Novo Triacylglycerol Biosynthesis TG(15:0/20:0/22:4(7Z,10Z,13Z,16Z)) (SMP17041); De Novo Triacylglycerol Biosynthesis TG(15:0/20:0/22:5(4Z,7Z,10Z,13Z,16Z)) (SMP17042); De Novo Triacylglycerol Biosynthesis TG(15:0/20:0/22:5(7Z,10Z,13Z,16Z,19Z)) (SMP17047); De Novo Triacylglycerol Biosynthesis TG(15:0/20:0/22:6(4Z,7Z,10Z,13Z,16Z,19Z)) (SMP17048); De Novo Triacylglycerol Biosynthesis TG(15:0/20:0/24:0) (SMP17029); De Novo Triacylglycerol Biosynthesis TG(15:0/20:0/24:1(15Z)) (SMP17036); De Novo Triacylglycerol Biosynthesis TG(15:0/20:1(11Z)/14:0) (SMP16191); De Novo Triacylglycerol Biosynthesis TG(15:0/20:1(11Z)/14:1(9Z)) (SMP17206); De Novo Triacylglycerol Biosynthesis TG(15:0/20:1(11Z)/15:0) (SMP17200); De Novo Triacylglycerol Biosynthesis TG(15:0/20:1(11Z)/16:0) (SMP17201); De Novo Triacylglycerol Biosynthesis TG(15:0/20:1(11Z)/16:1(9Z)) (SMP17207); De Novo Triacylglycerol Biosynthesis TG(15:0/20:1(11Z)/18:0) (SMP17202); De Novo Triacylglycerol Biosynthesis TG(15:0/20:1(11Z)/18:1(11Z)) (SMP17208); De Novo Triacylglycerol Biosynthesis TG(15:0/20:1(11Z)/18:1(9Z)) (SMP17209); De Novo Triacylglycerol Biosynthesis TG(15:0/20:1(11Z)/18:2(9Z,12Z)) (SMP17214); De Novo Triacylglycerol Biosynthesis TG(15:0/20:1(11Z)/18:3(6Z,9Z,12Z)) (SMP17215); De Novo Triacylglycerol Biosynthesis TG(15:0/20:1(11Z)/18:3(9Z,12Z,15Z)) (SMP17220); De Novo Triacylglycerol Biosynthesis TG(15:0/20:1(11Z)/18:4(6Z,9Z,12Z,15Z)) (SMP17221); De Novo Triacylglycerol Biosynthesis TG(15:0/20:1(11Z)/20:0) (SMP17203); De Novo Triacylglycerol Biosynthesis TG(15:0/20:1(11Z)/20:1(11Z)) (SMP17210); De Novo Triacylglycerol Biosynthesis TG(15:0/20:1(11Z)/20:2(11Z,14Z)) (SMP32645); De Novo Triacylglycerol Biosynthesis TG(15:0/20:1(11Z)/20:3(5Z,8Z,11Z)) (SMP17211); De Novo Triacylglycerol Biosynthesis TG(15:0/20:1(11Z)/20:3(8Z,11Z,14Z)) (SMP32646); De Novo Triacylglycerol Biosynthesis TG(15:0/20:1(11Z)/20:4(5Z,8Z,11Z,14Z)) (SMP17216); De Novo Triacylglycerol Biosynthesis TG(15:0/20:1(11Z)/20:4(8Z,11Z,14Z,17Z)) (SMP17222); De Novo Triacylglycerol Biosynthesis TG(15:0/20:1(11Z)/20:5(5Z,8Z,11Z,14Z,17Z)) (SMP17223); De Novo Triacylglycerol Biosynthesis TG(15:0/20:1(11Z)/22:0) (SMP17204); De Novo Triacylglycerol Biosynthesis TG(15:0/20:1(11Z)/22:1(13Z)) (SMP17212); De Novo Triacylglycerol Biosynthesis TG(15:0/20:1(11Z)/22:2(13Z,16Z)) (SMP17217); De Novo Triacylglycerol Biosynthesis TG(15:0/20:1(11Z)/22:4(7Z,10Z,13Z,16Z)) (SMP17218); De Novo Triacylglycerol Biosynthesis TG(15:0/20:1(11Z)/22:5(4Z,7Z,10Z,13Z,16Z)) (SMP17219); De Novo Triacylglycerol Biosynthesis TG(15:0/20:1(11Z)/22:5(7Z,10Z,13Z,16Z,19Z)) (SMP17224); De Novo Triacylglycerol Biosynthesis TG(15:0/20:1(11Z)/22:6(4Z,7Z,10Z,13Z,16Z,19Z)) (SMP17225); De Novo Triacylglycerol Biosynthesis TG(15:0/20:1(11Z)/24:0) (SMP17205); De Novo Triacylglycerol Biosynthesis TG(15:0/20:1(11Z)/24:1(15Z)) (SMP17213); De Novo Triacylglycerol Biosynthesis TG(15:0/20:2(11Z,14Z)/14:1(9Z)) (SMP32647); De Novo Triacylglycerol Biosynthesis TG(15:0/20:2(11Z,14Z)/15:0) (SMP32648); De Novo Triacylglycerol Biosynthesis TG(15:0/20:2(11Z,14Z)/16:0) (SMP32649); De Novo Triacylglycerol Biosynthesis TG(15:0/20:2(11Z,14Z)/16:1(9Z)) (SMP32650); De Novo Triacylglycerol Biosynthesis TG(15:0/20:2(11Z,14Z)/18:0) (SMP32651); De Novo Triacylglycerol Biosynthesis TG(15:0/20:2(11Z,14Z)/18:1(11Z)) (SMP32652); De Novo Triacylglycerol Biosynthesis TG(15:0/20:2(11Z,14Z)/18:1(9Z)) (SMP32653); De Novo Triacylglycerol Biosynthesis TG(15:0/20:2(11Z,14Z)/18:2(9Z,12Z)) (SMP32654); De Novo Triacylglycerol Biosynthesis TG(15:0/20:2(11Z,14Z)/18:3(6Z,9Z,12Z)) (SMP32655); De Novo Triacylglycerol Biosynthesis TG(15:0/20:2(11Z,14Z)/18:3(9Z,12Z,15Z)) (SMP32656); De Novo Triacylglycerol Biosynthesis TG(15:0/20:2(11Z,14Z)/18:4(6Z,9Z,12Z,15Z)) (SMP32657); De Novo Triacylglycerol Biosynthesis TG(15:0/20:2(11Z,14Z)/20:0) (SMP32658); De Novo Triacylglycerol Biosynthesis TG(15:0/20:2(11Z,14Z)/20:1(11Z)) (SMP32659); De Novo Triacylglycerol Biosynthesis TG(15:0/20:2(11Z,14Z)/20:2(11Z,14Z)) (SMP32660); De Novo Triacylglycerol Biosynthesis TG(15:0/20:2(11Z,14Z)/20:3(5Z,8Z,11Z)) (SMP32661); De Novo Triacylglycerol Biosynthesis TG(15:0/20:2(11Z,14Z)/20:3(8Z,11Z,14Z)) (SMP32662); De Novo Triacylglycerol Biosynthesis TG(15:0/20:2(11Z,14Z)/20:4(5Z,8Z,11Z,14Z)) (SMP32663); De Novo Triacylglycerol Biosynthesis TG(15:0/20:2(11Z,14Z)/20:4(8Z,11Z,14Z,17Z)) (SMP32664); De Novo Triacylglycerol Biosynthesis TG(15:0/20:2(11Z,14Z)/20:5(5Z,8Z,11Z,14Z,17Z)) (SMP32665); De Novo Triacylglycerol Biosynthesis TG(15:0/20:2(11Z,14Z)/22:0) (SMP32666); De Novo Triacylglycerol Biosynthesis TG(15:0/20:2(11Z,14Z)/22:1(13Z)) (SMP32667); De Novo Triacylglycerol Biosynthesis TG(15:0/20:2(11Z,14Z)/22:2(13Z,16Z)) (SMP32668); De Novo Triacylglycerol Biosynthesis TG(15:0/20:2(11Z,14Z)/22:4(7Z,10Z,13Z,16Z)) (SMP32669); De Novo Triacylglycerol Biosynthesis TG(15:0/20:2(11Z,14Z)/22:5(4Z,7Z,10Z,13Z,16Z)) (SMP32670); De Novo Triacylglycerol Biosynthesis TG(15:0/20:2(11Z,14Z)/22:5(7Z,10Z,13Z,16Z,19Z)) (SMP32671); De Novo Triacylglycerol Biosynthesis TG(15:0/20:2(11Z,14Z)/22:6(4Z,7Z,10Z,13Z,16Z,19Z)) (SMP32672); De Novo Triacylglycerol Biosynthesis TG(15:0/20:2(11Z,14Z)/24:0) (SMP32673); De Novo Triacylglycerol Biosynthesis TG(15:0/20:2(11Z,14Z)/24:1(15Z)) (SMP32674); De Novo Triacylglycerol Biosynthesis TG(15:0/20:3(5Z,8Z,11Z)/14:1(9Z)) (SMP17232); De Novo Triacylglycerol Biosynthesis TG(15:0/20:3(5Z,8Z,11Z)/15:0) (SMP17226); De Novo Triacylglycerol Biosynthesis TG(15:0/20:3(5Z,8Z,11Z)/16:0) (SMP17227); De Novo Triacylglycerol Biosynthesis TG(15:0/20:3(5Z,8Z,11Z)/16:1(9Z)) (SMP17233); De Novo Triacylglycerol Biosynthesis TG(15:0/20:3(5Z,8Z,11Z)/18:0) (SMP17228); De Novo Triacylglycerol Biosynthesis TG(15:0/20:3(5Z,8Z,11Z)/18:1(11Z)) (SMP17234); De Novo Triacylglycerol Biosynthesis TG(15:0/20:3(5Z,8Z,11Z)/18:1(9Z)) (SMP17235); De Novo Triacylglycerol Biosynthesis TG(15:0/20:3(5Z,8Z,11Z)/18:2(9Z,12Z)) (SMP17240); De Novo Triacylglycerol Biosynthesis TG(15:0/20:3(5Z,8Z,11Z)/18:3(6Z,9Z,12Z)) (SMP17241); De Novo Triacylglycerol Biosynthesis TG(15:0/20:3(5Z,8Z,11Z)/18:3(9Z,12Z,15Z)) (SMP17246); De Novo Triacylglycerol Biosynthesis TG(15:0/20:3(5Z,8Z,11Z)/18:4(6Z,9Z,12Z,15Z)) (SMP17247); De Novo Triacylglycerol Biosynthesis TG(15:0/20:3(5Z,8Z,11Z)/20:0) (SMP17229); De Novo Triacylglycerol Biosynthesis TG(15:0/20:3(5Z,8Z,11Z)/20:1(11Z)) (SMP17236); De Novo Triacylglycerol Biosynthesis TG(15:0/20:3(5Z,8Z,11Z)/20:2(11Z,14Z)) (SMP32675); De Novo Triacylglycerol Biosynthesis TG(15:0/20:3(5Z,8Z,11Z)/20:3(5Z,8Z,11Z)) (SMP17237); De Novo Triacylglycerol Biosynthesis TG(15:0/20:3(5Z,8Z,11Z)/20:3(8Z,11Z,14Z)) (SMP32676); De Novo Triacylglycerol Biosynthesis TG(15:0/20:3(5Z,8Z,11Z)/20:4(5Z,8Z,11Z,14Z)) (SMP17242); De Novo Triacylglycerol Biosynthesis TG(15:0/20:3(5Z,8Z,11Z)/20:4(8Z,11Z,14Z,17Z)) (SMP17248); De Novo Triacylglycerol Biosynthesis TG(15:0/20:3(5Z,8Z,11Z)/20:5(5Z,8Z,11Z,14Z,17Z)) (SMP17249); De Novo Triacylglycerol Biosynthesis TG(15:0/20:3(5Z,8Z,11Z)/22:0) (SMP17230); De Novo Triacylglycerol Biosynthesis TG(15:0/20:3(5Z,8Z,11Z)/22:1(13Z)) (SMP17238); De Novo Triacylglycerol Biosynthesis TG(15:0/20:3(5Z,8Z,11Z)/22:2(13Z,16Z)) (SMP17243); De Novo Triacylglycerol Biosynthesis TG(15:0/20:3(5Z,8Z,11Z)/22:4(7Z,10Z,13Z,16Z)) (SMP17244); De Novo Triacylglycerol Biosynthesis TG(15:0/20:3(5Z,8Z,11Z)/22:5(4Z,7Z,10Z,13Z,16Z)) (SMP17245); De Novo Triacylglycerol Biosynthesis TG(15:0/20:3(5Z,8Z,11Z)/22:5(7Z,10Z,13Z,16Z,19Z)) (SMP17250); De Novo Triacylglycerol Biosynthesis TG(15:0/20:3(5Z,8Z,11Z)/22:6(4Z,7Z,10Z,13Z,16Z,19Z)) (SMP17251); De Novo Triacylglycerol Biosynthesis TG(15:0/20:3(5Z,8Z,11Z)/24:0) (SMP17231); De Novo Triacylglycerol Biosynthesis TG(15:0/20:3(5Z,8Z,11Z)/24:1(15Z)) (SMP17239); De Novo Triacylglycerol Biosynthesis TG(15:0/20:3(8Z,11Z,14Z)/14:1(9Z)) (SMP32677); De Novo Triacylglycerol Biosynthesis TG(15:0/20:3(8Z,11Z,14Z)/15:0) (SMP32678); De Novo Triacylglycerol Biosynthesis TG(15:0/20:3(8Z,11Z,14Z)/16:0) (SMP32679)